One subsystem of Generated by homology with MetaCyc database (JunGeng/Microbiota-D3), a genome-scale metabolic model of Amedibacillus dolichus DSM 3991: 7 reactions and 7 genes.

reaction | equation | compartment | EC | gene rule | PMID
1-deoxy-D-xylulose-5-phosphate synthase;1-deoxy-D-xylulose 5-phosphate synthase;1-deoxyxylulose-5-phosphate synthase | D-glyceraldehyde 3-phosphate + H+ + pyruvate => CO2 + 1-deoxy-D-xylulose 5-phosphate | system | 2.2.1.7 | EUBDOL_RS01325 or dxs | -
1-deoxy-D-xylulose 5-phosphate reductoisomerase;1-deoxy-D-ribulose 5-phosphate reductoisomerase | 2-C-methyl-D-erythritol 4-phosphate + NADP+ <=> 1-deoxy-D-xylulose 5-phosphate + NADPH + H+ | system | 1.1.1.267 | EUBDOL_RS05625 | -
4-(cytidine 5'-diphospho)-2-C-methyl-D-erythritol kinase;4-diphosphocytidyl-2-C-methyl-D-erythritol kinase | 4-(cytidine 5'-diphospho)-2-C-methyl-D-erythritol + ATP => 2-phospho-4-(cytidine 5'-diphospho)-2-C-methyl-D-erythritol + ADP + H+ | system | 2.7.1.148 | ispE | -
2-C-methyl-D-erythritol 2,4-cyclodiphosphate synthase;2C-methyl-D-erythritol 2,4-cyclodiphosphate synthase | 2-phospho-4-(cytidine 5'-diphospho)-2-C-methyl-D-erythritol => 2-C-methyl-D-erythritol-2,4-cyclodiphosphate + CMP | system | 4.6.1.12 | ispF | -
1-hydroxy-2-methyl-2-(E)-butenyl 4-diphosphate synthase | 2-C-methyl-D-erythritol-2,4-cyclodiphosphate + Reduced-flavodoxins => (E)-4-hydroxy-3-methylbut-2-en-1-yl diphosphate + Oxidized-flavodoxins + H+ + H2O | system | 1.17.7.3 | ispG | -
isopentenyl-diphosphate:NAD(P)+ oxidoreductase | (E)-4-hydroxy-3-methylbut-2-en-1-yl diphosphate + 2 H+ + 2 Reduced-ferredoxins => isopentenyl diphosphate + 2 Oxidized-ferredoxins + H2O | system | 1.17.7.4 | ispH | -
dimethylallyl-diphosphate:NAD(P)+ oxidoreductase | (E)-4-hydroxy-3-methylbut-2-en-1-yl diphosphate + 2 H+ + 2 Reduced-ferredoxins => dimethylallyl diphosphate + 2 Oxidized-ferredoxins + H2O | system | 1.17.7.4 | ispH | -

Genes: ispH, ispG, ispF, EUBDOL_RS01325, dxs, EUBDOL_RS05625, ispE

Subsystem: methylerythritol phosphate pathway I